# Thiamine metabolism - Yersinia pestis KIM10+ (biovar Mediaevalis)
KEGG pathway ypk00730
Organism: Yersinia pestis KIM10+ (biovar Mediaevalis) (Prokaryotes > Bacteria > Enterobacteria > Yersinia)
Genes are placed on KEGG's reference pathway by orthology. The organism may not use every step.
Class: Metabolism > Metabolism of cofactors and vitamins

## Thiamine biosynthesis, prokaryotes, AIR (+ DXP/tyrosine) => TMP/TPP (module M00127, partly present)
(1) Sulfur-carrier protein => Adenylyl-[sulfur-carrier protein]. Sulfur-carrier protein + ATP <=> Adenylyl-[sulfur-carrier protein] + Diphosphate (R07459, EC 2.7.7.73). Catalysed by sulfur carrier protein ThiS adenylyltransferase: thiF (y0489).
(2) Adenylyl-[sulfur-carrier protein] => Thiocarboxy-[sulfur-carrier protein]. [Enzyme]-S-sulfanylcysteine + Adenylyl-[sulfur-carrier protein] + Reduced acceptor <=> AMP + Thiocarboxy-[sulfur-carrier protein] + [Enzyme]-cysteine + Acceptor (R07461, EC 2.8.1.4). Catalysed by tRNA uracil 4-sulfurtransferase: y1012.
(3) New starting compound: L-Tyrosine => Iminoglycine. L-Tyrosine + S-Adenosyl-L-methionine + Reduced acceptor <=> Iminoglycine + 4-Cresol + 5'-Deoxyadenosine + L-Methionine + Acceptor (R10246, EC 4.1.99.19). Catalysed by 2-iminoacetate synthase: thiH (y0487).
(4) 1-Deoxy-D-xylulose 5-phosphate + Iminoglycine + Thiocarboxy-[sulfur-carrier protein] => 2-[(2R,5Z)-2-Carboxy-4-methylthiazol-5(2H)-ylidene]ethyl phosphate. 1-Deoxy-D-xylulose 5-phosphate + Iminoglycine + Thiocarboxy-[sulfur-carrier protein] <=> 2-[(2R,5Z)-2-Carboxy-4-methylthiazol-5(2H)-ylidene]ethyl phosphate + Sulfur-carrier protein + 2 H2O (R10247, EC 2.8.1.10). Catalysed by thiazole synthase: thiG (y0488).
(5) 2-[(2R,5Z)-2-Carboxy-4-methylthiazol-5(2H)-ylidene]ethyl phosphate => 2-(2-Carboxy-4-methylthiazol-5-yl)ethyl phosphate. Reaction R09977. No gene is listed for this step.
(6) New starting compound: Aminoimidazole ribotide => 4-Amino-2-methyl-5-(phosphooxymethyl)pyrimidine. Aminoimidazole ribotide + S-Adenosyl-L-methionine <=> 4-Amino-2-methyl-5-(phosphooxymethyl)pyrimidine + 5'-Deoxyadenosine + L-Methionine + Formate + CO (R03472, EC 4.1.99.17). Catalysed by phosphomethylpyrimidine synthase: thiC (y0491).
(7) 4-Amino-2-methyl-5-(phosphooxymethyl)pyrimidine => 4-Amino-5-hydroxymethyl-2-methylpyrimidine diphosphate. ATP + 4-Amino-2-methyl-5-(phosphooxymethyl)pyrimidine <=> ADP + 4-Amino-5-hydroxymethyl-2-methylpyrimidine diphosphate (R04509, EC 2.7.4.7). Catalysed by hydroxymethylpyrimidine/phosphomethylpyrimidine kinase: thiD (y1373).
(8) 4-Amino-5-hydroxymethyl-2-methylpyrimidine diphosphate + 2-(2-Carboxy-4-methylthiazol-5-yl)ethyl phosphate => Thiamin monophosphate. 4-Amino-5-hydroxymethyl-2-methylpyrimidine diphosphate + 2-(2-Carboxy-4-methylthiazol-5-yl)ethyl phosphate <=> Thiamin monophosphate + Diphosphate + CO2 (R10712, EC 2.5.1.3). Catalysed by thiamine-phosphate pyrophosphorylase: thiE (y0490).
(9) Thiamin monophosphate => Thiamin diphosphate. ATP + Thiamin monophosphate <=> ADP + Thiamin diphosphate (R00617, EC 2.7.4.16). Catalysed by thiamine-monophosphate kinase: thiL (y1003).

## Thiamine salvage pathway, HMP/HET => TMP (module M00899, partly present)
(1) 5-(2-Hydroxyethyl)-4-methylthiazole => 4-Methyl-5-(2-phosphooxyethyl)thiazole. Reaction R04448. No gene is listed for this step.
(2) New starting compound: 4-Amino-5-hydroxymethyl-2-methylpyrimidine => 4-Amino-2-methyl-5-(phosphooxymethyl)pyrimidine. ATP + 4-Amino-5-hydroxymethyl-2-methylpyrimidine <=> ADP + 4-Amino-2-methyl-5-(phosphooxymethyl)pyrimidine (R03471, EC 2.7.1.49). Catalysed by hydroxymethylpyrimidine/phosphomethylpyrimidine kinase: thiD.
(3) 4-Amino-2-methyl-5-(phosphooxymethyl)pyrimidine => 4-Amino-5-hydroxymethyl-2-methylpyrimidine diphosphate. Reaction R04509 (thiD), as in step 7 of module M00127.
(4) 4-Amino-5-hydroxymethyl-2-methylpyrimidine diphosphate + 4-Methyl-5-(2-phosphooxyethyl)thiazole => Thiamin monophosphate. 4-Amino-5-hydroxymethyl-2-methylpyrimidine diphosphate + 4-Methyl-5-(2-phosphooxyethyl)thiazole <=> Diphosphate + Thiamin monophosphate (R03223, EC 2.5.1.3). Catalysed by thiamine-phosphate pyrophosphorylase: thiE.

## Further reactions
- Thiamin monophosphate => Thiamine. Thiamin monophosphate + H2O <=> Thiamine + Orthophosphate (R02135, EC 3.1.3.1, 3.1.3.100). Catalysed by alkaline phosphatase: phoA (y2130); ribosome biogenesis GTPase / thiamine phosphate phosphatase: y0622.
- Thiamin diphosphate => Thiamin monophosphate. Thiamin diphosphate + H2O <=> Thiamin monophosphate + Orthophosphate (R00615, EC 3.6.1.-). Catalysed by ribosome biogenesis GTPase / thiamine phosphate phosphatase: y0622.
- Thiamin diphosphate => Thiamin triphosphate. Thiamin diphosphate + ADP <=> Thiamin triphosphate + AMP (R11319, EC 2.7.4.3). Catalysed by adenylate kinase: adk (y1065).
- Thiamine => Thiamin monophosphate. ATP + Thiamine <=> ADP + Thiamin monophosphate (R02134, EC 2.7.1.89). Catalysed by thiamine kinase: y1773.
- D-Glyceraldehyde 3-phosphate + Pyruvate => 1-Deoxy-D-xylulose 5-phosphate. Pyruvate + D-Glyceraldehyde 3-phosphate <=> 1-Deoxy-D-xylulose 5-phosphate + CO2 (R05636, EC 2.2.1.7). Catalysed by 1-deoxy-D-xylulose-5-phosphate synthase: dxs (y1008).
- [Enzyme]-cysteine + L-Cysteine => [Enzyme]-S-sulfanylcysteine. [Enzyme]-cysteine + L-Cysteine <=> [Enzyme]-S-sulfanylcysteine + L-Alanine (R07460, EC 2.8.1.7). Catalysed by cysteine desulfurase: y1334, y2182.
